A KEGG organism pathway
Organism: Erythrobacter sp. THAF29 (Prokaryotes > Bacteria > Alphaproteobacteria > Erythrobacter)
Projected from a reference pathway through KEGG orthologs, so not all of it need apply to this organism.

Reaction sequence 1:
(1) Pyruvate => (S)-2-Acetolactate. (S)-2-Acetolactate + CO2 <=> 2 Pyruvate (R00226, EC 2.2.1.6). Catalysed by acetolactate synthase I/II/III large subunit: ilvB1 (FIU90_07975), ilvB2 (FIU90_09510), alsS (FIU90_12510); acetolactate synthase I/III small subunit: ilvH (FIU90_09505).
(2) (S)-2-Acetolactate <=> 3-Hydroxy-3-methyl-2-oxobutanoic acid (R05071, EC 1.1.1.86). Catalysed by ketol-acid reductoisomerase: ilvC (FIU90_09500).
(3) 3-Hydroxy-3-methyl-2-oxobutanoic acid => (R)-2,3-Dihydroxy-3-methylbutanoate. (R)-2,3-Dihydroxy-3-methylbutanoate + NADP+ <=> 3-Hydroxy-3-methyl-2-oxobutanoic acid + NADPH + H+ (R04440, EC 1.1.1.86). Catalysed by ketol-acid reductoisomerase: ilvC.
  Alternative to steps 2-3: (S)-2-Acetolactate => (R)-2,3-Dihydroxy-3-methylbutanoate. (R)-2,3-Dihydroxy-3-methylbutanoate + NADP+ <=> (S)-2-Acetolactate + NADPH + H+ (R04439, EC 1.1.1.86). Catalysed by ketol-acid reductoisomerase: ilvC.
(4) (R)-2,3-Dihydroxy-3-methylbutanoate => 3-Methyl-2-oxobutanoic acid. (R)-2,3-Dihydroxy-3-methylbutanoate <=> 3-Methyl-2-oxobutanoic acid + H2O (R04441, EC 4.2.1.9). Catalysed by dihydroxy-acid dehydratase: ilvD (FIU90_10880).
(5) 3-Methyl-2-oxobutanoic acid <=> L-Valine. L-Valine + 2-Oxoglutarate <=> 3-Methyl-2-oxobutanoic acid + L-Glutamate (R01214, EC 2.6.1.42). Catalysed by branched-chain amino acid aminotransferase: ilvE1 (FIU90_08635), ilvE2 (FIU90_12220).
(6) New starting compound: 2-Oxobutanoate => (S)-2-Aceto-2-hydroxybutanoate. Pyruvate + 2-Oxobutanoate <=> (S)-2-Aceto-2-hydroxybutanoate + CO2 (R08648, EC 2.2.1.6). Catalysed by acetolactate synthase I/II/III large subunit: ilvB1, ilvB2, alsS; acetolactate synthase I/III small subunit: ilvH.
(7) (S)-2-Aceto-2-hydroxybutanoate <=> (R)-3-Hydroxy-3-methyl-2-oxopentanoate (R05069, EC 1.1.1.86). Catalysed by ketol-acid reductoisomerase: ilvC.
(8) (R)-3-Hydroxy-3-methyl-2-oxopentanoate => (R)-2,3-Dihydroxy-3-methylpentanoate. (R)-2,3-Dihydroxy-3-methylpentanoate + NADP+ <=> (R)-3-Hydroxy-3-methyl-2-oxopentanoate + NADPH + H+ (R05068, EC 1.1.1.86). Catalysed by ketol-acid reductoisomerase: ilvC.
(9) (R)-2,3-Dihydroxy-3-methylpentanoate => (S)-3-Methyl-2-oxopentanoic acid. (R)-2,3-Dihydroxy-3-methylpentanoate <=> (S)-3-Methyl-2-oxopentanoic acid + H2O (R05070, EC 4.2.1.9). Catalysed by dihydroxy-acid dehydratase: ilvD.
(10) (S)-3-Methyl-2-oxopentanoic acid <=> L-Isoleucine. L-Isoleucine + 2-Oxoglutarate <=> (S)-3-Methyl-2-oxopentanoic acid + L-Glutamate (R02199, EC 2.6.1.42). Catalysed by branched-chain amino acid aminotransferase: ilvE1, ilvE2.

Reaction sequence 2:
(1) L-Aspartate => 4-Phospho-L-aspartate. ATP + L-Aspartate <=> ADP + 4-Phospho-L-aspartate (R00480, EC 2.7.2.4). Catalysed by aspartate kinase: ask (FIU90_00595).
(2) 4-Phospho-L-aspartate => L-Aspartate 4-semialdehyde. L-Aspartate 4-semialdehyde + Orthophosphate + NADP+ <=> 4-Phospho-L-aspartate + NADPH + H+ (R02291, EC 1.2.1.11). Catalysed by aspartate-semialdehyde dehydrogenase: asd2 (FIU90_11380).
(3) L-Aspartate 4-semialdehyde => (2S,4S)-4-Hydroxy-2,3,4,5-tetrahydrodipicolinate. L-Aspartate 4-semialdehyde + Pyruvate <=> (2S,4S)-4-Hydroxy-2,3,4,5-tetrahydrodipicolinate + H2O (R10147, EC 4.3.3.7). Catalysed by 4-hydroxy-tetrahydrodipicolinate synthase: dapA (FIU90_11710).
(4) (2S,4S)-4-Hydroxy-2,3,4,5-tetrahydrodipicolinate => 2,3,4,5-Tetrahydrodipicolinate. 2,3,4,5-Tetrahydrodipicolinate + NAD+ + H2O <=> (2S,4S)-4-Hydroxy-2,3,4,5-tetrahydrodipicolinate + NADH + H+ (R04198, EC 1.17.1.8). Catalysed by 4-hydroxy-tetrahydrodipicolinate reductase: dapB (FIU90_00035). Alternatively: 2,3,4,5-Tetrahydrodipicolinate + NADP+ + H2O <=> (2S,4S)-4-Hydroxy-2,3,4,5-tetrahydrodipicolinate + NADPH + H+ (R04199, EC 1.17.1.8). Catalysed by 4-hydroxy-tetrahydrodipicolinate reductase: dapB.
(5) 2,3,4,5-Tetrahydrodipicolinate => N-Succinyl-2-L-amino-6-oxoheptanedioate. Succinyl-CoA + 2,3,4,5-Tetrahydrodipicolinate + H2O <=> CoA + N-Succinyl-2-L-amino-6-oxoheptanedioate (R04365, EC 2.3.1.117). Catalysed by 2,3,4,5-tetrahydropyridine-2,6-dicarboxylate N-succinyltransferase: dapD (FIU90_14620).
(6) N-Succinyl-2-L-amino-6-oxoheptanedioate => N-Succinyl-LL-2,6-diaminoheptanedioate. N-Succinyl-LL-2,6-diaminoheptanedioate + 2-Oxoglutarate <=> N-Succinyl-2-L-amino-6-oxoheptanedioate + L-Glutamate (R04475, EC 2.6.1.17). Catalysed by acetylornithine/N-succinyldiaminopimelate aminotransferase: argD (FIU90_01245).
(7) N-Succinyl-LL-2,6-diaminoheptanedioate => LL-2,6-Diaminoheptanedioate. N-Succinyl-LL-2,6-diaminoheptanedioate + H2O <=> Succinate + LL-2,6-Diaminoheptanedioate (R02734, EC 3.5.1.18). Catalysed by succinyl-diaminopimelate desuccinylase: dapE (FIU90_00055).
(8) LL-2,6-Diaminoheptanedioate <=> meso-2,6-Diaminoheptanedioate (R02735, EC 5.1.1.7). Catalysed by diaminopimelate epimerase: dapF (FIU90_07960).
(9) meso-2,6-Diaminoheptanedioate => L-Lysine. meso-2,6-Diaminoheptanedioate <=> L-Lysine + CO2 (R00451, EC 4.1.1.20). Catalysed by diaminopimelate decarboxylase: lysA (FIU90_06135), btrK (FIU90_10835).

Reaction sequence 3:
(1) 5-Phospho-alpha-D-ribose 1-diphosphate => 1-(5-Phospho-D-ribosyl)-ATP. 1-(5-Phospho-D-ribosyl)-ATP + Diphosphate <=> ATP + 5-Phospho-alpha-D-ribose 1-diphosphate (R01071, EC 2.4.2.17). Catalysed by ATP phosphoribosyltransferase: hisG (FIU90_06725); ATP phosphoribosyltransferase regulatory subunit: hisZ (FIU90_06095).
(2) 1-(5-Phospho-D-ribosyl)-ATP => Phosphoribosyl-AMP. 1-(5-Phospho-D-ribosyl)-ATP + H2O <=> Phosphoribosyl-AMP + Diphosphate (R04035, EC 3.6.1.31). Catalysed by phosphoribosyl-ATP pyrophosphohydrolase: hisE (FIU90_14535).
(3) Phosphoribosyl-AMP => 5-(5-Phospho-D-ribosylaminoformimino)-1-(5-phosphoribosyl)-imidazole-4-carboxamide. Phosphoribosyl-AMP + H2O <=> 5-(5-Phospho-D-ribosylaminoformimino)-1-(5-phosphoribosyl)-imidazole-4-carboxamide (R04037, EC 3.5.4.19). Catalysed by phosphoribosyl-AMP cyclohydrolase: FIU90_09940.
(4) 5-(5-Phospho-D-ribosylaminoformimino)-1-(5-phosphoribosyl)-imidazole-4-carboxamide <=> N-(5'-Phospho-D-1'-ribulosylformimino)-5-amino-1-(5''-phospho-D-ribosyl)-4-imidazolecarboxamide (R04640, EC 5.3.1.16). Catalysed by phosphoribosylformimino-5-aminoimidazole carboxamide ribotide isomerase: hisA (FIU90_14545).
(5) N-(5'-Phospho-D-1'-ribulosylformimino)-5-amino-1-(5''-phospho-D-ribosyl)-4-imidazolecarboxamide => D-erythro-1-(Imidazol-4-yl)glycerol 3-phosphate. N-(5'-Phospho-D-1'-ribulosylformimino)-5-amino-1-(5''-phospho-D-ribosyl)-4-imidazolecarboxamide + L-Glutamine <=> D-erythro-1-(Imidazol-4-yl)glycerol 3-phosphate + 1-(5'-Phosphoribosyl)-5-amino-4-imidazolecarboxamide + L-Glutamate (R04558, EC 4.3.2.10). Catalysed by imidazole glycerol-phosphate synthase subunit HisF: hisF (FIU90_14540); imidazole glycerol-phosphate synthase subunit HisH: hisH1 (FIU90_14550).
(6) D-erythro-1-(Imidazol-4-yl)glycerol 3-phosphate => 3-(Imidazol-4-yl)-2-oxopropyl phosphate. D-erythro-1-(Imidazol-4-yl)glycerol 3-phosphate <=> 3-(Imidazol-4-yl)-2-oxopropyl phosphate + H2O (R03457, EC 4.2.1.19). Catalysed by imidazoleglycerol-phosphate dehydratase: hisB (FIU90_14555).
(7) 3-(Imidazol-4-yl)-2-oxopropyl phosphate => L-Histidinol phosphate. L-Histidinol phosphate + 2-Oxoglutarate <=> 3-(Imidazol-4-yl)-2-oxopropyl phosphate + L-Glutamate (R03243, EC 2.6.1.9). Catalysed by histidinol-phosphate aminotransferase: hisC2 (FIU90_04165).
(8) L-Histidinol phosphate => L-Histidinol. L-Histidinol phosphate + H2O <=> L-Histidinol + Orthophosphate (R03013, EC 3.1.3.15). Catalysed by histidinol-phosphatase: hisN (FIU90_01350).
(9) L-Histidinol => L-Histidinal. L-Histidinol + NAD+ <=> L-Histidinal + NADH + H+ (R03012, EC 1.1.1.23). Catalysed by histidinol dehydrogenase: hisD (FIU90_06720).
(10) L-Histidinal => L-Histidine. L-Histidinal + H2O + NAD+ <=> L-Histidine + NADH + H+ (R01163, EC 1.1.1.23). Catalysed by histidinol dehydrogenase: hisD.

Reaction sequence 4:
(1) Phosphoenolpyruvate + D-Erythrose 4-phosphate => 2-Dehydro-3-deoxy-D-arabino-heptonate 7-phosphate. Phosphoenolpyruvate + D-Erythrose 4-phosphate + H2O <=> 2-Dehydro-3-deoxy-D-arabino-heptonate 7-phosphate + Orthophosphate (R01826, EC 2.5.1.54). Catalysed by 3-deoxy-7-phosphoheptulonate synthase: aroH (FIU90_12305).
(2) 2-Dehydro-3-deoxy-D-arabino-heptonate 7-phosphate => 3-Dehydroquinate. 2-Dehydro-3-deoxy-D-arabino-heptonate 7-phosphate <=> 3-Dehydroquinate + Orthophosphate (R03083, EC 4.2.3.4). Catalysed by 3-dehydroquinate synthase: aroB (FIU90_08885).
(3) 3-Dehydroquinate => 3-Dehydroshikimate. 3-Dehydroquinate <=> 3-Dehydroshikimate + H2O (R03084, EC 4.2.1.10). Catalysed by 3-dehydroquinate dehydratase II: aroQ (FIU90_07475).
(4) 3-Dehydroshikimate => Shikimate. Shikimate + NADP+ <=> 3-Dehydroshikimate + NADPH + H+ (R02413, EC 1.1.1.25). Catalysed by shikimate dehydrogenase: aroE (FIU90_02350).
(5) Shikimate => Shikimate 3-phosphate. ATP + Shikimate <=> ADP + Shikimate 3-phosphate (R02412, EC 2.7.1.71). Catalysed by shikimate kinase: aroK (FIU90_08890).
(6) Shikimate 3-phosphate => 5-O-(1-Carboxyvinyl)-3-phosphoshikimate. Phosphoenolpyruvate + Shikimate 3-phosphate <=> Orthophosphate + 5-O-(1-Carboxyvinyl)-3-phosphoshikimate (R03460, EC 2.5.1.19). Catalysed by 3-phosphoshikimate 1-carboxyvinyltransferase: aroA (FIU90_11440).
(7) 5-O-(1-Carboxyvinyl)-3-phosphoshikimate => Chorismate. 5-O-(1-Carboxyvinyl)-3-phosphoshikimate <=> Chorismate + Orthophosphate (R01714, EC 4.2.3.5). Catalysed by chorismate synthase: aroC (FIU90_15480).

Reaction sequence 5:
(1) Chorismate => Anthranilate. Chorismate + Ammonia <=> Anthranilate + Pyruvate + H2O (R00985, EC 4.1.3.27). Catalysed by anthranilate synthase component I: trpE (FIU90_10490); anthranilate synthase component II: pabA (FIU90_10505). Alternatively: Chorismate + L-Glutamine <=> Anthranilate + Pyruvate + L-Glutamate (R00986, EC 4.1.3.27). Catalysed by anthranilate synthase component I: trpE; anthranilate synthase component II: pabA.
(2) Anthranilate => N-(5-Phospho-D-ribosyl)anthranilate. N-(5-Phospho-D-ribosyl)anthranilate + Diphosphate <=> Anthranilate + 5-Phospho-alpha-D-ribose 1-diphosphate (R01073, EC 2.4.2.18). Catalysed by anthranilate phosphoribosyltransferase: trpD (FIU90_10510).
(3) N-(5-Phospho-D-ribosyl)anthranilate <=> 1-(2-Carboxyphenylamino)-1-deoxy-D-ribulose 5-phosphate (R03509, EC 5.3.1.24). Catalysed by phosphoribosylanthranilate isomerase: trpF (FIU90_11540).
(4) 1-(2-Carboxyphenylamino)-1-deoxy-D-ribulose 5-phosphate => Indoleglycerol phosphate. 1-(2-Carboxyphenylamino)-1-deoxy-D-ribulose 5-phosphate <=> Indoleglycerol phosphate + CO2 + H2O (R03508, EC 4.1.1.48). Catalysed by indole-3-glycerol phosphate synthase: trpC (FIU90_10515).
(5) Indoleglycerol phosphate => L-Tryptophan. L-Serine + Indoleglycerol phosphate <=> L-Tryptophan + D-Glyceraldehyde 3-phosphate + H2O (R02722, EC 4.2.1.20). Catalysed by tryptophan synthase alpha chain: trpA (FIU90_11555); tryptophan synthase beta chain: trpB (FIU90_11545).

Reaction sequence 6:
(1) Glycerone phosphate <=> D-Glyceraldehyde 3-phosphate. D-Glyceraldehyde 3-phosphate <=> Glycerone phosphate (R01015, EC 5.3.1.1). Catalysed by triosephosphate isomerase (TIM): tpiA (FIU90_10480).
(2) D-Glyceraldehyde 3-phosphate <=> 3-Phospho-D-glyceroyl phosphate. D-Glyceraldehyde 3-phosphate + Orthophosphate + NAD+ <=> 3-Phospho-D-glyceroyl phosphate + NADH + H+ (R01061, EC 1.2.1.12). Catalysed by glyceraldehyde 3-phosphate dehydrogenase (phosphorylating): gap (FIU90_09230).
(3) 3-Phospho-D-glyceroyl phosphate <=> 3-Phospho-D-glycerate. ATP + 3-Phospho-D-glycerate <=> ADP + 3-Phospho-D-glyceroyl phosphate (R01512, EC 2.7.2.3). Catalysed by phosphoglycerate kinase: pgk (FIU90_09235).
(4) 3-Phospho-D-glycerate <=> 2-Phospho-D-glycerate. 2-Phospho-D-glycerate <=> 3-Phospho-D-glycerate (R01518, EC 5.4.2.11). Catalysed by 2,3-bisphosphoglycerate-dependent phosphoglycerate mutase: gpmA (FIU90_01800).
(5) 2-Phospho-D-glycerate <=> Phosphoenolpyruvate. 2-Phospho-D-glycerate <=> Phosphoenolpyruvate + H2O (R00658, EC 4.2.1.11). Catalysed by enolase 1/2/3: eno (FIU90_09745).
(6) Phosphoenolpyruvate => Pyruvate. ATP + Pyruvate <=> ADP + Phosphoenolpyruvate (R00200, EC 2.7.1.40). Catalysed by pyruvate kinase: ttuE (FIU90_00665), FIU90_15090.

Reaction sequence 7:
(1) L-Aspartate => 4-Phospho-L-aspartate. Reaction R00480 (ask), as in step 1 of reaction sequence 2.
(2) 4-Phospho-L-aspartate => L-Aspartate 4-semialdehyde. Reaction R02291 (asd2), as in step 2 of reaction sequence 2.
(3) L-Aspartate 4-semialdehyde => L-Homoserine. L-Homoserine + NAD+ <=> L-Aspartate 4-semialdehyde + NADH + H+ (R01773, EC 1.1.1.3). Catalysed by homoserine dehydrogenase: hom (FIU90_01390). Alternatively: L-Homoserine + NADP+ <=> L-Aspartate 4-semialdehyde + NADPH + H+ (R01775, EC 1.1.1.3). Catalysed by homoserine dehydrogenase: hom.
(4) L-Homoserine => O-Phospho-L-homoserine. ATP + L-Homoserine <=> ADP + O-Phospho-L-homoserine (R01771, EC 2.7.1.39). Catalysed by homoserine kinase type II: thrB (FIU90_05675).
(5) O-Phospho-L-homoserine => L-Threonine. O-Phospho-L-homoserine + H2O <=> L-Threonine + Orthophosphate (R01466, EC 4.2.3.1). Catalysed by threonine synthase: thrC (FIU90_06890).

Reaction sequence 8:
(1) L-Glutamate => N-Acetyl-L-glutamate. Acetyl-CoA + L-Glutamate <=> CoA + N-Acetyl-L-glutamate (R00259, EC 2.3.1.1). Catalysed by glutamate N-acetyltransferase / amino-acid N-acetyltransferase: argJ (FIU90_09020).
(2) N-Acetyl-L-glutamate => N-Acetyl-L-glutamate 5-phosphate. ATP + N-Acetyl-L-glutamate <=> ADP + N-Acetyl-L-glutamate 5-phosphate (R02649, EC 2.7.2.8). Catalysed by acetylglutamate kinase: argB (FIU90_03760).
(3) N-Acetyl-L-glutamate 5-phosphate => N-Acetyl-L-glutamate 5-semialdehyde. N-Acetyl-L-glutamate 5-semialdehyde + Orthophosphate + NADP+ <=> N-Acetyl-L-glutamate 5-phosphate + NADPH + H+ (R03443, EC 1.2.1.38). Catalysed by N-acetyl-gamma-glutamyl-phosphate reductase: argC (FIU90_05780).
(4) N-Acetyl-L-glutamate 5-semialdehyde => N-Acetylornithine. N-Acetylornithine + 2-Oxoglutarate <=> N-Acetyl-L-glutamate 5-semialdehyde + L-Glutamate (R02283, EC 2.6.1.11). Catalysed by acetylornithine/N-succinyldiaminopimelate aminotransferase: argD.
(5) N-Acetylornithine => L-Ornithine. N-Acetylornithine + L-Glutamate <=> L-Ornithine + N-Acetyl-L-glutamate (R02282, EC 2.3.1.35). Catalysed by glutamate N-acetyltransferase / amino-acid N-acetyltransferase: argJ.

Reaction sequence 9:
(1) D-Fructose 6-phosphate + D-Glyceraldehyde 3-phosphate <=> D-Erythrose 4-phosphate + D-Xylulose 5-phosphate (R01067, EC 2.2.1.1). Catalysed by transketolase: tktA (FIU90_09225).
(2) D-Erythrose 4-phosphate + D-Fructose 6-phosphate <=> Sedoheptulose 7-phosphate + D-Glyceraldehyde 3-phosphate. Sedoheptulose 7-phosphate + D-Glyceraldehyde 3-phosphate <=> D-Erythrose 4-phosphate + D-Fructose 6-phosphate (R08575, EC 2.2.1.2). Catalysed by transaldolase: tal (FIU90_12535).
(3) Sedoheptulose 7-phosphate + D-Glyceraldehyde 3-phosphate <=> D-Ribose 5-phosphate + D-Xylulose 5-phosphate (R01641, EC 2.2.1.1). Catalysed by transketolase: tktA.
(4) D-Xylulose 5-phosphate <=> D-Ribulose 5-phosphate. D-Ribulose 5-phosphate <=> D-Xylulose 5-phosphate (R01529, EC 5.1.3.1). Catalysed by ribulose-phosphate 3-epimerase: rpe (FIU90_02860).
(5) D-Ribulose 5-phosphate <=> D-Ribose 5-phosphate. D-Ribose 5-phosphate <=> D-Ribulose 5-phosphate (R01056, EC 5.3.1.6). Catalysed by ribose 5-phosphate isomerase B: ywlF (FIU90_09650).

Reaction sequence 10:
(1) 3-Phospho-D-glycerate <=> 3-Phosphonooxypyruvate. 3-Phospho-D-glycerate + NAD+ <=> 3-Phosphonooxypyruvate + NADH + H+ (R01513, EC 1.1.1.95). Catalysed by D-3-phosphoglycerate dehydrogenase / 2-oxoglutarate reductase: serA (FIU90_06090).
(2) 3-Phosphonooxypyruvate <=> O-Phospho-L-serine. O-Phospho-L-serine + 2-Oxoglutarate <=> 3-Phosphonooxypyruvate + L-Glutamate (R04173, EC 2.6.1.52). Catalysed by phosphoserine aminotransferase: serC (FIU90_06085).
(3) O-Phospho-L-serine => L-Serine. O-Phospho-L-serine + H2O <=> L-Serine + Orthophosphate (R00582, EC 3.1.3.3). Catalysed by phosphoserine phosphatase: serB (FIU90_09520).

Reaction sequence 11:
(1) Chorismate <=> Prephenate (R01715, EC 5.4.99.5). Catalysed by chorismate mutase: tyrA (FIU90_07590).
(2) Prephenate => Phenylpyruvate. Prephenate <=> Phenylpyruvate + H2O + CO2 (R01373, EC 4.2.1.51). Catalysed by prephenate dehydratase: pheA (FIU90_15270).
(3) Phenylpyruvate => L-Phenylalanine. L-Phenylalanine + 2-Oxoglutarate <=> Phenylpyruvate + L-Glutamate (R00694, EC 2.6.1.57, 2.6.1.9). Catalysed by histidinol-phosphate aminotransferase: hisC2; aromatic-amino-acid transaminase: aspC (FIU90_04685).

Reaction sequence 12:
(1) Chorismate => Prephenate. Reaction R01715 (tyrA), as in step 1 of reaction sequence 11.
(2) Prephenate => L-Arogenate. Oxaloacetate + L-Arogenate <=> L-Aspartate + Prephenate (R01731, EC 2.6.1.57). Catalysed by aromatic-amino-acid transaminase: aspC.
(3) L-Arogenate => L-Tyrosine. L-Arogenate + NAD+ <=> L-Tyrosine + CO2 + NADH + H+ (R00732, EC 1.3.1.43). Catalysed by cyclohexadieny/prephenate dehydrogenase: FIU90_04160.

Reaction sequence 13:
(1) Oxaloacetate + Acetyl-CoA => Citrate. Citrate + CoA <=> Acetyl-CoA + H2O + Oxaloacetate (R00351, EC 2.3.3.1). Catalysed by citrate synthase: gltA2 (FIU90_10545).
(2) Citrate => Isocitrate. Citrate <=> cis-Aconitate + H2O (R01325, EC 4.2.1.3). Catalysed by aconitate hydratase A / 2-methylisocitrate dehydratase: acnA (FIU90_15425). Then: Isocitrate <=> cis-Aconitate + H2O (R01900, EC 4.2.1.3). Catalysed by aconitate hydratase A / 2-methylisocitrate dehydratase: acnA. Alternatively: Citrate <=> Isocitrate (R01324, EC 4.2.1.3). Catalysed by aconitate hydratase A / 2-methylisocitrate dehydratase: acnA.
(3) Isocitrate => 2-Oxoglutarate. Isocitrate + NADP+ <=> Oxalosuccinate + NADPH + H+ (R01899, EC 1.1.1.42). Catalysed by isocitrate dehydrogenase: icd (FIU90_11655). Then: Oxalosuccinate <=> 2-Oxoglutarate + CO2 (R00268, EC 1.1.1.42). Catalysed by isocitrate dehydrogenase: icd. Alternatively: Isocitrate + NADP+ <=> 2-Oxoglutarate + CO2 + NADPH + H+ (R00267, EC 1.1.1.42). Catalysed by isocitrate dehydrogenase: icd.

Reaction sequence 14:
(1) L-Glutamate => L-Glutamyl 5-phosphate. ATP + L-Glutamate <=> ADP + L-Glutamyl 5-phosphate (R00239, EC 2.7.2.11). Catalysed by glutamate 5-kinase: proB (FIU90_05975).
(2) L-Glutamyl 5-phosphate => L-Glutamate 5-semialdehyde. L-Glutamate 5-semialdehyde + Orthophosphate + NADP+ <=> L-Glutamyl 5-phosphate + NADPH + H+ (R03313, EC 1.2.1.41). Catalysed by glutamate-5-semialdehyde dehydrogenase: proA (FIU90_02130).
(3) L-Glutamate 5-semialdehyde => (S)-1-Pyrroline-5-carboxylate. L-Glutamate 5-semialdehyde <=> (S)-1-Pyrroline-5-carboxylate + H2O (R03314). Non-enzymatic.
(4) (S)-1-Pyrroline-5-carboxylate => L-Proline. L-Proline + NADP+ <=> (S)-1-Pyrroline-5-carboxylate + NADPH + H+ (R01251, EC 1.5.1.2). Catalysed by pyrroline-5-carboxylate reductase: proC (FIU90_05950).

Reaction sequence 15:
(1) Carbamoyl phosphate + L-Ornithine => L-Citrulline. Carbamoyl phosphate + L-Ornithine <=> Orthophosphate + L-Citrulline (R01398, EC 2.1.3.3). Catalysed by ornithine carbamoyltransferase: argF (FIU90_01240).
(2) L-Citrulline + L-Aspartate => N-(L-Arginino)succinate. ATP + L-Citrulline + L-Aspartate <=> AMP + Diphosphate + N-(L-Arginino)succinate (R01954, EC 6.3.4.5). Catalysed by argininosuccinate synthase: argG (FIU90_11780).
(3) N-(L-Arginino)succinate => L-Arginine + Fumarate. N-(L-Arginino)succinate <=> Fumarate + L-Arginine (R01086, EC 4.3.2.1). Catalysed by argininosuccinate lyase: argH1 (FIU90_06145).

Reaction sequence 16:
(1) L-Serine => O-Acetyl-L-serine. L-Serine + Acetyl-CoA <=> O-Acetyl-L-serine + CoA (R00586, EC 2.3.1.30). Catalysed by serine O-acetyltransferase: cysE (FIU90_12690).
(2) O-Acetyl-L-serine + Hydrogen sulfide => L-Cysteine. O-Acetyl-L-serine + Hydrogen sulfide <=> L-Cysteine + Acetate (R00897, EC 2.5.1.47). Catalysed by cysteine synthase: cysK1 (FIU90_05845), cysK2 (FIU90_09960).

Reaction sequence 17 (genes listed for only part of it):
(1) L-Aspartate => 4-Phospho-L-aspartate. Reaction R00480 (ask), as in step 1 of reaction sequence 2.
(2) 4-Phospho-L-aspartate => L-Aspartate 4-semialdehyde. Reaction R02291 (asd2), as in step 2 of reaction sequence 2.
(3) L-Aspartate 4-semialdehyde => L-Homoserine. Reaction R01773 (hom), as in step 3 of reaction sequence 7. Alternatively: Reaction R01775 (hom), as in step 3 of reaction sequence 7.
(4) L-Homoserine => O-Succinyl-L-homoserine. Succinyl-CoA + L-Homoserine <=> CoA + O-Succinyl-L-homoserine (R01777, EC 2.3.1.46). Catalysed by homoserine O-acetyltransferase/O-succinyltransferase: metX (FIU90_04170).
(5) O-Succinyl-L-homoserine => L-Cystathionine. Reaction R03260. No gene is listed for this step.
(6) From the product of step 3: L-Homoserine => O-Phospho-L-homoserine. Reaction R01771 (thrB), as in step 4 of reaction sequence 7.
(7) O-Phospho-L-homoserine => L-Cystathionine. Reaction R13363. No gene is listed for this step.
(8) L-Cystathionine => L-Homocysteine. L-Cystathionine + H2O <=> L-Homocysteine + Ammonia + Pyruvate (R01286, EC 4.4.1.13). Catalysed by cysteine-S-conjugate beta-lyase: metC (FIU90_06015).
(9) L-Homocysteine => L-Methionine. 5-Methyltetrahydrofolate + L-Homocysteine <=> Tetrahydrofolate + L-Methionine (R00946, EC 2.1.1.13). Catalysed by 5-methyltetrahydrofolate--homocysteine methyltransferase: metH1 (FIU90_14950), metH2 (FIU90_14955).

Reaction sequence 18:
(1) Chorismate => Prephenate. Reaction R01715 (tyrA), as in step 1 of reaction sequence 11.
(2) Prephenate => 3-(4-Hydroxyphenyl)pyruvate. Prephenate + NAD+ <=> 3-(4-Hydroxyphenyl)pyruvate + CO2 + NADH + H+ (R01728, EC 1.3.1.12). Catalysed by cyclohexadieny/prephenate dehydrogenase: FIU90_04160.
(3) 3-(4-Hydroxyphenyl)pyruvate => L-Tyrosine. L-Tyrosine + 2-Oxoglutarate <=> 3-(4-Hydroxyphenyl)pyruvate + L-Glutamate (R00734, EC 2.6.1.57, 2.6.1.9). Catalysed by histidinol-phosphate aminotransferase: hisC2; aromatic-amino-acid transaminase: aspC.

Reaction sequence 19 (genes listed for only part of it):
(1) Pyruvate => (R)-2-Methylmalate. Reaction R07399. No gene is listed for this step.
(2) (R)-2-Methylmalate => 2-Methylmaleate. (R)-2-Methylmalate <=> 2-Methylmaleate + H2O (R03896, EC 4.2.1.35). Catalysed by 3-isopropylmalate/(R)-2-methylmalate dehydratase large subunit: leuC (FIU90_13615); 3-isopropylmalate/(R)-2-methylmalate dehydratase small subunit: leuD (FIU90_13630).
(3) 2-Methylmaleate => D-erythro-3-Methylmalate. 2-Methylmaleate + H2O <=> D-erythro-3-Methylmalate (R03898, EC 4.2.1.35). Catalysed by 3-isopropylmalate/(R)-2-methylmalate dehydratase large subunit: leuC; 3-isopropylmalate/(R)-2-methylmalate dehydratase small subunit: leuD.
(4) D-erythro-3-Methylmalate => 2-Oxobutanoate. 2-Oxobutanoate + CO2 + NADH + H+ <=> D-erythro-3-Methylmalate + NAD+ (R00994, EC 1.1.1.85). Catalysed by 3-isopropylmalate dehydrogenase: leuB (FIU90_12175).

Further reactions:
  L-Threonine => 2-Oxobutanoate. L-Threonine <=> 2-Oxobutanoate + Ammonia (R00996, EC 4.3.1.19). Catalysed by threonine dehydratase: tdcB1 (FIU90_05745), tdcB2 (FIU90_08685).
  L-Methionine => S-Adenosyl-L-methionine. Orthophosphate + Diphosphate + S-Adenosyl-L-methionine <=> ATP + L-Methionine + H2O (R00177, EC 2.5.1.6). Catalysed by S-adenosylmethionine synthetase: metK (FIU90_00930).
  D-Fructose 1,6-bisphosphate <=> D-Glyceraldehyde 3-phosphate. D-Fructose 1,6-bisphosphate <=> Glycerone phosphate + D-Glyceraldehyde 3-phosphate (R01068, EC 4.1.2.13). Catalysed by fructose-bisphosphate aldolase, class I: fda (FIU90_09250).
  L-Arogenate => L-Phenylalanine. L-Arogenate <=> L-Phenylalanine + H2O + CO2 (R00691, EC 4.2.1.51). Catalysed by prephenate dehydratase: pheA.
  D-Ribose 5-phosphate => 5-Phospho-alpha-D-ribose 1-diphosphate. ATP + D-Ribose 5-phosphate <=> AMP + 5-Phospho-alpha-D-ribose 1-diphosphate (R01049, EC 2.7.6.1). Catalysed by ribose-phosphate pyrophosphokinase: prs (FIU90_01370).
  3-Methyl-2-oxobutanoic acid => alpha-Isopropylmalate. alpha-Isopropylmalate + CoA <=> Acetyl-CoA + 3-Methyl-2-oxobutanoic acid + H2O (R01213, EC 2.3.3.13). Catalysed by 2-isopropylmalate synthase: leuA (FIU90_09470).
  alpha-Isopropylmalate => (2R,3S)-3-Isopropylmalate. (2R,3S)-3-Isopropylmalate <=> alpha-Isopropylmalate (R10170, EC 4.2.1.33). Catalysed by 3-isopropylmalate/(R)-2-methylmalate dehydratase large subunit: leuC; 3-isopropylmalate/(R)-2-methylmalate dehydratase small subunit: leuD.
  (2R,3S)-3-Isopropylmalate => 4-Methyl-2-oxopentanoate. (2R,3S)-3-Isopropylmalate + NAD+ <=> 4-Methyl-2-oxopentanoate + CO2 + NADH + H+ (R10052, EC 1.1.1.85). Catalysed by 3-isopropylmalate dehydrogenase: leuB.
  L-Aspartate => L-Asparagine. ATP + L-Aspartate + L-Glutamine + H2O <=> AMP + Diphosphate + L-Asparagine + L-Glutamate (R00578, EC 6.3.5.4). Catalysed by asparagine synthase (glutamine-hydrolysing): asnB (FIU90_10785), asnO1 (FIU90_12110), asnO2 (FIU90_13070), asnO3 (FIU90_13235).
  L-Glutamate => L-Glutamine. ATP + L-Glutamate + Ammonia <=> ADP + Orthophosphate + L-Glutamine (R00253, EC 6.3.1.2). Catalysed by glutamine synthetase: glnA (FIU90_05770).
  L-Glutamine => L-Glutamate. 2 L-Glutamate + NADP+ <=> L-Glutamine + 2-Oxoglutarate + NADPH + H+ (R00114, EC 1.4.1.13). Catalysed by glutamate synthase (NADPH) large chain: gltB2 (FIU90_03205); glutamate synthase (NADPH) small chain: gltB1 (FIU90_03200).
  L-Threonine <=> Glycine. L-Threonine <=> Glycine + Acetaldehyde (R00751, EC 4.1.2.48). Catalysed by threonine aldolase: ltaE (FIU90_01545).
  Glycine <=> L-Serine. 5,10-Methylenetetrahydrofolate + Glycine + H2O <=> Tetrahydrofolate + L-Serine (R00945, EC 2.1.2.1). Catalysed by glycine hydroxymethyltransferase: glyA1 (FIU90_09645).
  L-Serine => Pyruvate. L-Serine <=> Pyruvate + Ammonia (R00220, EC 4.3.1.19). Catalysed by threonine dehydratase: tdcB1, tdcB2.
  (S)-1-Pyrroline-5-carboxylate => L-Proline. L-Proline + NAD+ <=> (S)-1-Pyrroline-5-carboxylate + NADH + H+ (R01248, EC 1.5.1.2). Catalysed by pyrroline-5-carboxylate reductase: proC.
  O-Phospho-L-serine => L-Cysteine. O-Phospho-L-serine + Hydrogen sulfide <=> L-Cysteine + Orthophosphate (R07274, EC 2.5.1.47). Catalysed by cysteine synthase: cysK1, cysK2.
  L-Phenylalanine => L-Tyrosine. Tetrahydrobiopterin + L-Phenylalanine + Oxygen <=> Dihydrobiopterin + L-Tyrosine + H2O (R01795, EC 1.14.16.1). Catalysed by phenylalanine-4-hydroxylase: phhA (FIU90_03285).
  L-Histidinol => L-Histidine. L-Histidinol + 2 NAD+ + H2O <=> L-Histidine + 2 NADH + 2 H+ (R01158, EC 1.1.1.23). Catalysed by histidinol dehydrogenase: hisD.
  L-Leucine <=> 4-Methyl-2-oxopentanoate. L-Leucine + 2-Oxoglutarate <=> 4-Methyl-2-oxopentanoate + L-Glutamate (R01090, EC 2.6.1.42). Catalysed by branched-chain amino acid aminotransferase: ilvE1, ilvE2.

This pathway is Biosynthesis of amino acids - Erythrobacter sp. THAF29.
KEGG pathway erf01230
Class: Pathway map

This map presents a modular architecture of the biosynthesis pathways of twenty amino acids, which may be viewed as consisting of the core part and its extensions. The core part is the KEGG module for conversion of three-carbon compounds from glyceraldehyde-3P to pyruvate, together with the pathways around serine and glycine. This KEGG module is the most conserved one in the KEGG MODULE database and is found in almost all the completely sequenced genomes. The extensions are the pathways containing the reaction modules RM001, RM033, RM032, and RM002 for biosynthesis of branched-chain amino acids (left) and basic amino acids (bottom), and the pathways for biosynthesis of histidine and aromatic amino acids (top right). It is interesting to note that the so-called essential amino acids that cannot be synthesized in human and other organisms generally appear in these extensions. Furthermore, the bottom extension of basic amino acids appears to be most divergent containing multiple pathways for lysine biosynthesis and multiple gene sets for arginine biosynthesis.

Modules complete in this genome:
  Valine/isoleucine biosynthesis, pyruvate => valine / 2-oxobutanoate => isoleucine (M00019)
  Serine biosynthesis, glycerate-3P => serine (M00020)
  Cysteine biosynthesis, serine => cysteine (M00021)
  Shikimate pathway, phosphoenolpyruvate + erythrose-4P => chorismate (M00022)
  Tryptophan biosynthesis, chorismate => tryptophan (M00023)
  Phenylalanine biosynthesis, chorismate => phenylpyruvate => phenylalanine (M00024)
  Histidine biosynthesis, PRPP => histidine (M00026)
  Ornithine biosynthesis, glutamate => ornithine (M00028)
  Tyrosine biosynthesis, chorismate => arogenate => tyrosine (M00040)
  Citrate cycle, first carbon oxidation, oxaloacetate => 2-oxoglutarate (M00010)
  Glycolysis, core module involving three-carbon compounds (M00002)
  PRPP biosynthesis, ribose-5P => PRPP (M00005)
  Pentose phosphate pathway, non-oxidative phase, fructose-6P => ribose-5P (M00007)
  Proline biosynthesis, glutamate => proline (M00015)
  Lysine biosynthesis, succinyl-DAP pathway, aspartate => lysine (M00016)
  Threonine biosynthesis, aspartate => homoserine => threonine (M00018)
  Isoleucine biosynthesis, threonine => 2-oxobutanoate => isoleucine (M00570)
  Leucine biosynthesis, 2-oxoisovalerate => 2-oxoisocaproate (M00432)
  Arginine biosynthesis, ornithine => arginine (M00844)
